One subsystem of Gut microbiome atlas model msp_0028, a genome-scale metabolic model of Parabacteroides goldsteinii (metagenomic species pangenome msp_0028): 4 reactions.
The model file names no subsystems; reactions are grouped by the subsystem or pathway that their identifiers have in BiGG, VMH, KEGG or MetaCyc, so a group may be only a fragment of its pathway.

1. 4-Hydroxybenzoate carboxy-lyase, EC 4.1.1.61
   H+ + 4-Hydroxybenzoate -> CO2 + Phenol  (cytosol)

2. 4-Nitrophenyl phosphate phosphohydrolase, EC 3.1.3.1, 3.1.3.2, 3.1.3.41
   H2O + 4-Nitrophenyl phosphate -> Phosphate + H+ + PNP  (cytosol)

3. Acylamide aminohydrolase, EC 3.5.1.4
   H2O + Benzamide -> NH3 + Benzoate  (cytosol)

4. Nitrile aminohydrolase, EC 3.5.5.1
   2 H2O + Cyanobenzene <-> NH3 + Benzoate  (cytosol)

Subsystem: Aminobenzoate degradation